# Cardiolipin Biosynthesis CL(a-13:0/18:2(9Z,11Z)/i-16:0/18:2(9Z,11Z)) (SMP0043501, PW044405)

Organism: Homo sapiens
Category: Disease

## Summary
Cardiolipin (CL) is an important component of the inner mitochondrial membrane where it constitutes about 20% of the total lipid composition. It is essential for the optimal function of numerous enzymes that are involved in mitochondrial energy metabolism. (Wikipedia) Cardiolipin biosynthesis occurs mainly in the mitochondria, but there also exists an alternative synthesis route for CDP-diacylglycerol that takes place in the endoplasmic reticulum. This second route may supplement this pathway. All membrane-localized enzymes are coloured dark green in the image. First, dihydroxyacetone phosphate (or glycerone phosphate) from glycolysis is used by the cytosolic enzyme glycerol-3-phosphate dehydrogenase [NAD(+)] to synthesize sn-glycerol 3-phosphate. Second, the mitochondrial outer membrane enzyme glycerol-3-phosphate acyltransferase esterifies an acyl-group to the sn-1 position of sn-glycerol 3-phosphate to form 1-acyl-sn-glycerol 3-phosphate (lysophosphatidic acid or LPA). Third, the enzyme 1-acyl-sn-glycerol-3-phosphate acyltransferase converts LPA into phosphatidic acid (PA or 1,2-diacyl-sn-glycerol 3-phosphate) by esterifying an acyl-group to the sn-2 position of the glycerol backbone. PA is then transferred to the inner mitochondrial membrane to continue cardiolipin synthesis. Fourth, magnesium-dependent phosphatidate cytidylyltransferase catalyzes the conversion of PA into CDP-diacylglycerol. Fifth, CDP-diacylglycerol--glycerol-3-phosphate 3-phosphatidyltransferase synthesizes phosphatidylglycerophosphate (PGP). Sixth, phosphatidylglycerophosphatase and protein-tyrosine phosphatase dephosphorylates PGP to form phosphatidylglycerol (PG). Last, cardiolipin synthase catalyzes the synthesis of cardiolipin by transferring a phosphatidyl group from a second CDP-diacylglycerol to PG. It requires a divalent metal cation cofactor. Newly synthesized cardiolipins undergo remodeling, a process carried out by the enzyme tafazzin. A mutated tafazzin gene disrupts this post-synthetic remodeling and causes Barth syndrome (BTHS), an X-linked human disease (PMID: 16973164). BTHS patients seem to lack acyl specificity and consequently, many potential cardiolipin species can exist (PMID: 16226238).

## Steps
1. NADH + Dihydroxyacetone phosphate + Hydrogen Ion => NAD + Glycerol 3-phosphate; catalyst: Glycerol-3-phosphate dehydrogenase [NAD(+)], cytoplasmic (GPD1)
2. Anteisotridecanoyl-CoA + Glycerol 3-phosphate => Coenzyme A + LPA(a-13:0/0:0); catalyst: Glycerol-3-phosphate acyltransferase 1, mitochondrial (GPAM)
3. LPA(a-13:0/0:0) + (9Z,11Z)-Octadecadienoyl-CoA => Coenzyme A + PA(a-13:0/18:2(9Z,11Z)); catalyst: 1-acyl-sn-glycerol-3-phosphate acyltransferase epsilon (AGPAT5)
4. Cytidine triphosphate + PA(a-13:0/18:2(9Z,11Z)) => CDP-DG(a-13:0/18:2(9Z,11Z)) + Pyrophosphate; catalyst: Phosphatidate cytidylyltransferase 2 (CDS2); EC 2.7.7.41
5. CDP-DG(a-13:0/18:2(9Z,11Z)) + Glycerol 3-phosphate => Cytidine monophosphate + PGP(a-13:0/18:2(9Z,11Z)); catalyst: CDP-diacylglycerol--glycerol-3-phosphate 3-phosphatidyltransferase, mitochondrial (PGS1); EC 2.7.8.5
6. Water + PGP(a-13:0/18:2(9Z,11Z)) => PG(a-13:0/18:2(9Z,11Z)) + Phosphate; catalyst: Phosphatidylglycerophosphatase and protein-tyrosine phosphatase 1 (PTPMT1)
7. PG(a-13:0/18:2(9Z,11Z)) + CDP-DG(i-16:0/18:2(9Z,11Z)) => CL(a-13:0/18:2(9Z,11Z)/i-16:0/18:2(9Z,11Z)) + Cytidine monophosphate; catalyst: Cardiolipin synthase (CRLS1)

## Linked pathways
Glycolysis via Dihydroxyacetone phosphate

## Proteins
Phosphatidate cytidylyltransferase 2 (CDS2, O95674); Cardiolipin synthase (CRLS1, Q9UJA2); CDP-diacylglycerol--glycerol-3-phosphate 3-phosphatidyltransferase, mitochondrial (PGS1, Q32NB8); Glycerol-3-phosphate acyltransferase 1, mitochondrial (GPAM, Q9HCL2); Glycerol-3-phosphate dehydrogenase [NAD(+)], cytoplasmic (GPD1, P21695); Phosphatidylglycerophosphatase and protein-tyrosine phosphatase 1 (PTPMT1, Q8WUK0); 1-acyl-sn-glycerol-3-phosphate acyltransferase epsilon (AGPAT5, Q9NUQ2)

## Metabolites
(9Z,11Z)-Octadecadienoyl-CoA; Anteisotridecanoyl-CoA; CDP-DG(a-13:0/18:2(9Z,11Z)); CDP-DG(i-16:0/18:2(9Z,11Z)); CL(a-13:0/18:2(9Z,11Z)/i-16:0/18:2(9Z,11Z)); Coenzyme A; Cytidine monophosphate; Cytidine triphosphate; Dihydroxyacetone phosphate; Glycerol 3-phosphate; Hydrogen Ion; LPA(a-13:0/0:0); NAD; NADH; PA(a-13:0/18:2(9Z,11Z)); PG(a-13:0/18:2(9Z,11Z)); PGP(a-13:0/18:2(9Z,11Z)); Phosphate; Pyrophosphate; Water

## References
PMID 16678169, PMID 21173190, PMID 22409430, PMID 18238778, PMID 16460752, PMID 24549054, PMID 7772607, PMID 14702039, PMID 17974005